Enterobacter-Hormaechei (paromita98/RECONSTRUCTION-OF-GENOME-SCALE-METABOLIC-MODEL): trans-caffeate degradation (aerobic)
Organism: Enterobacter hormaechei
3 reactions and 1 gene.

1. Ferulate:CoA ligase (AMP-forming), EC 6.2.1.34
   ATP + CoA + Ferulate → PPi + H+ + AMP + Feruloyl-CoA  (cytosol)

2. vanillin:NAD oxidoreductase, EC 1.2.1.67
   H2O + NAD + Vanillin → 2 H+ + NADH + Vanillate  (cytosol)
   Genes: NZ_CP035385_1_4301117_4299681

3. Vanillin: NAD oxidoreductase (34dhbald), EC 1.2.1.67
   H2O + NAD + Protocatechualdehyde ⇌ H+ + NADH + Protocatechuate  (cytosol)
   Genes: NZ_CP035385_1_4301117_4299681